De Novo Triacylglycerol Biosynthesis TG(18:1(11Z)/24:0/22:5(4Z,7Z,10Z,13Z,16Z)) (SMP0171077)

Organism: Rattus norvegicus
Category: Metabolite Pathway / Metabolic
Propagated by homology from SMP0021773

Summary
A triglyceride (TG, triacylglycerol, TAG, or triacylglyceride) is an ester derived from glycerol and three fatty acids. Triglycerides are the main constituents of body fat in humans and other animals, as well as vegetable fat. They are also present in the blood to enable the bidirectional transference of adipose fat and blood glucose from the liver, and are a major component of human skin oils. (Wikipedia) De novo biosynthesis of triglycerides is also known as the phosphatidic acid pathway, and it is mainly associated with the liver and adipose tissue. All membrane-localized enzymes are coloured dark green in the image. First, dihydroxyacetone phosphate (or glycerone phosphate) from glycolysis is used by the cytosolic enzyme glycerol-3-phosphate dehydrogenase [NAD(+)] to synthesize sn-glycerol 3-phosphate. Second, the mitochondrial outer membrane enzyme glycerol-3-phosphate acyltransferase esterifies an acyl-group to the sn-1 position of sn-glycerol 3-phosphate to form 1-acyl-sn-glycerol 3-phosphate (lysophosphatidic acid or LPA). The next three steps are localized to the endoplasmic reticulum membrane. The enzyme 1-acyl-sn-glycerol-3-phosphate acyltransferase converts LPA into phosphatidic acid (1,2-diacyl-sn-glycerol 3-phosphate) by esterifying an acyl-group to the sn-2 position of the glycerol backbone. Next, magnesium-dependent phosphatidate phosphatase catalyzes the conversion of phosphatidic acid into diacylglycerol. Last, the enzyme diacylglycerol O-acyltransferase synthesizes triacylglycerol from diacylglycerol and a fatty acyl-CoA.

Proteins
Glycerol-3-phosphate dehydrogenase [NAD(+)], cytoplasmic (Gpd1, Q5I0F4)

Metabolites
cis-Vaccenoyl-CoA; Coenzyme A; DG(18:1(11Z)/24:0/0:0); Dihydroxyacetone phosphate; Glycerol 3-phosphate; Hydrogen Ion; LysoPA(18:1(11Z)/0:0); NAD; NADH; Osbondoyl-CoA; PA(18:1(11Z)/24:0); Phosphate; Tetracosanoyl-CoA  ; TG(18:1(11Z)/24:0/22:5(4Z,7Z,10Z,13Z,16Z)); Water

Reactions among these elements
1. Dihydroxyacetone phosphate + NADH => Glycerol 3-phosphate + NAD; enzyme: Glycerol-3-phosphate dehydrogenase [NAD(+)], cytoplasmic
2. cis-Vaccenoyl-CoA + Glycerol 3-phosphate => Coenzyme A + LysoPA(18:1(11Z)/0:0); enzyme: Glycerol-3-phosphate acyltransferase (Gpat2), glycerol-3-phosphate acyltransferase
3. LysoPA(18:1(11Z)/0:0) + Tetracosanoyl-CoA   => Coenzyme A + PA(18:1(11Z)/24:0); enzyme: 1-Acyl-sn-glycerol-3-phosphate acyltransferase
4. PA(18:1(11Z)/24:0) + Water => DG(18:1(11Z)/24:0/0:0) + Phosphate; enzyme: Phosphatidate phosphatase
5. DG(18:1(11Z)/24:0/0:0) + Osbondoyl-CoA => TG(18:1(11Z)/24:0/22:5(4Z,7Z,10Z,13Z,16Z)) + Coenzyme A; enzyme: Diacylglycerol O-acyltransferase

References
PMID 15057822, PMID 22673903